blankName (saracardoso/Metabolic_Models): Inositol phosphate metabolism
Organism: Homo sapiens
87 reactions and 108 genes.

1. MAR07654, EC 2.7.4.21
   5-pp-inspP5 + H2O → H+ + myo-inositol-hexakisphosphate + Pi  (nucleus)
   Genes: IP6K2 or PPIP5K2 or IP6K3 or PPIP5K1 or IP6K1 Closed in the default model.

2. MAR08800, EC 2.7.1.151
   1D-myo-inositol-1,3,4,6-tetrakisphosphate + ATP → 1D-myo-inositol-1,3,4,5,6-pentakisphosphate + ADP + H+  (nucleus)
   Genes: IPMK Closed in the default model.

3. MAR08836, EC 2.7.4.21
   1D-myo-inositol-bisdiphosphate-tetrakisphosphate + 2 H2O → 1D-myo-inositol-1,3,4,5,6-pentakisphosphate + H+ + Pi + PPi  (nucleus)
   Genes: IP6K2 or PPIP5K2 or IP6K3 or PPIP5K1 or IP6K1 Closed in the default model.

4. MAR00663, EC 3.1.4.11
   H2O + PI pool → 1,2-diacylglycerol-LD-PI pool + H+ + inositol-1-phosphate  (cytosol)
   Genes: PLCB4 or PLCH1 or PLCD4 or PLCL1 or PLCG1 or PLCB2 or PLCE1 or PLCZ1 or PLCH2 or PLCB3 or PLCL2 or PLCD3 or PLCB1 or PLCD1 or PLCG2 or PLCXD2
   Evidence: PMID 11509606, 7356635 Closed in the default model.

5. MAR04308, EC 5.5.1.4
   inositol-1-phosphate → glucose-6-phosphate  (cytosol)
   Genes: ISYNA1
   Evidence: PMID 12941308 Closed in the default model.

6. MAR06572, EC 5.5.1.4
   glucose-6-phosphate → 1D-myo-inositol-3-phosphate  (cytosol)
   Genes: ISYNA1 Closed in the default model.

7. MAR06571, EC 3.1.3.25
   1D-myo-inositol-3-phosphate + H2O → inositol + Pi  (cytosol)
   Genes: BPNT2 or IMPA1 or IMPA2

8. MAR06539, EC 1.13.99.1
   inositol + O2 → glucuronate + H+ + H2O  (cytosol)
   Genes: MIOX
   Evidence: PMID 15504367, 2226462, 6822903 Closed in the default model.

9. MAR06540, EC 3.1.3.25
   H2O + inositol-1-phosphate → inositol + Pi  (cytosol)
   Genes: BPNT2 or IMPA1 or IMPA2
   Evidence: PMID 1319157, 2829849, 2906139, 2999094 Closed in the default model.

10. MAR06542, EC 2.7.1.137
   ATP + PI pool → 1-phosphatidyl-1D-myo-inositol-3-phosphate + ADP + H+  (cytosol)
   Genes: PIK3C3

11. MAR06543, EC 3.1.3.64
   1-phosphatidyl-1D-myo-inositol-3-phosphate + H2O → PI pool + Pi  (cytosol)
   Genes: MTMR12 or MTM1
   Evidence: PMID 7556092 Closed in the default model.

12. MAR06546, EC 2.7.1.67
   ATP + PI pool → 1-phosphatidyl-1D-myo-inositol-4-phosphate + ADP + H+  (cytosol)
   Genes: PI4K2B or PI4KB or PI4K2A or PI4KA
   Evidence: PMID 7556092 Closed in the default model.

13. MAR06547, EC 3.1.3.-
   1-phosphatidyl-1D-myo-inositol-4-phosphate + H2O → PI pool + Pi  (cytosol)
   Genes: MTMR7 or PHPT1 or MTMR1 or MTMR2 or MTMR8 or TNS2 or NT5DC3 or FIG4 or PLPPR5 or NT5C or SGPP1 or CTDSPL2 or PTPRQ or MTMR6 or DUSP11 or PTPDC1 or PLPP7 or SGPP2 or MTMR14 or INPPL1 or PMPCA or INPP5F or NT5M or PLPP6 or SACM1L or MDP1
   Evidence: PMID 7556092 Closed in the default model.

14. MAR06579, EC 2.7.1.68
   ATP + PI pool → 1-phosphatidyl-1D-myo-inositol-5-phosphate + ADP + H+  (cytosol)
   Genes: PIP5K1B or PIP5K1A or PIP5KL1 or PIP5K1C
   Evidence: PMID 9211928, 10231032, 11493657, 10358929

15. MAR06554, EC 2.7.1.149
   1-phosphatidyl-1D-myo-inositol-5-phosphate + ATP → ADP + H+ + phosphatidylinositol-4,5-bisphosphate  (cytosol)
   Genes: PIP4K2A or PIP4K2C or PIP4K2B
   Evidence: PMID 9356448, 7567999, 11756679, 9295334, 7567999, 11756679, 9356448, 7556092 Closed in the default model.

16. MAR06552, EC 3.1.3.36
   H2O + phosphatidylinositol-4,5-bisphosphate → 1-phosphatidyl-1D-myo-inositol-4-phosphate + Pi  (cytosol)
   Genes: SYNJ2 or OCRL or INPP5E or SYNJ1 or INPP5B Closed in the default model.

17. MAR06548, EC 2.7.1.154
   1-phosphatidyl-1D-myo-inositol-4-phosphate + ATP → 1-phosphatidyl-1D-myo-inositol-3,4-bisphosphate + ADP + H+  (cytosol)
   Genes: (PIK3C2A and PIK3C2B) or PIK3C2G or PIK3R5 Closed in the default model.

18. MAR06549, EC 3.1.3.66
   1-phosphatidyl-1D-myo-inositol-3,4-bisphosphate + H2O → 1-phosphatidyl-1D-myo-inositol-3-phosphate + Pi  (cytosol)
   Genes: INPP4A or INPP4B Closed in the default model.

19. MAR06544, EC 2.7.1.150
   1-phosphatidyl-1D-myo-inositol-3-phosphate + ATP → 1-phosphatidyl-myo-inositol-3,5-bisphosphate + ADP + H+  (cytosol)
   Genes: PIKFYVE
   Evidence: PMID 9211928, 10231032, 11493657, 10358929 Closed in the default model.

20. MAR06545, EC 3.1.3.-
   1-phosphatidyl-myo-inositol-3,5-bisphosphate + H2O → 1-phosphatidyl-1D-myo-inositol-3-phosphate + Pi  (cytosol)
   Genes: MTMR7 or PHPT1 or MTMR1 or MTMR2 or MTMR8 or TNS2 or NT5DC3 or FIG4 or PLPPR5 or NT5C or SGPP1 or CTDSPL2 or PTPRQ or MTMR6 or DUSP11 or PTPDC1 or PLPP7 or SGPP2 or MTMR14 or INPPL1 or PMPCA or INPP5F or ASB12 or NT5M or PLPP6 or SACM1L or MDP1 Closed in the default model.

21. MAR08813, EC 2.7.1.68
   1-phosphatidyl-1D-myo-inositol-3-phosphate + ATP → 1-phosphatidyl-1D-myo-inositol-3,4-bisphosphate + ADP + H+  (cytosol)
   Genes: PIP5K1B or PIP5K1A or PIP5KL1 or PIP5K1C

22. MAR06550, EC 3.1.3.67
   1-phosphatidyl-1D-myo-inositol-3,4-bisphosphate + H2O → 1-phosphatidyl-1D-myo-inositol-4-phosphate + Pi  (cytosol)
   Genes: TPTE2 or PTEN

23. MAR06551, EC 2.7.1.68
   1-phosphatidyl-1D-myo-inositol-4-phosphate + ATP → ADP + H+ + phosphatidylinositol-4,5-bisphosphate  (cytosol)
   Genes: PIP5K1B or PIP5K1A or PIP5KL1 or PIP5K1C Closed in the default model.

24. MAR06553, EC 3.1.3.78
   H2O + phosphatidylinositol-4,5-bisphosphate → 1-phosphatidyl-1D-myo-inositol-5-phosphate + Pi  (cytosol)
   Genes: PIP4P2 or PIP4P1 Closed in the default model.

25. MAR06583, EC 3.1.3.67
   1-phosphatidyl-1D-myo-inositol-5-phosphate + H2O → PI pool + Pi  (cytosol)
   Genes: TPTE2 or PTEN
   Evidence: PMID 7556092, 9367831

26. MAR06587, EC 2.7.1.137
   1-phosphatidyl-1D-myo-inositol-5-phosphate + ATP → 1-phosphatidyl-myo-inositol-3,5-bisphosphate + ADP + H+  (cytosol)
   Genes: PIK3C3
   Evidence: PMID 9211928, 9043658, 11493657, 10358929 Closed in the default model.

27. MAR08824, EC 2.7.1.137
   1-phosphatidyl-1D-myo-inositol-5-phosphate + ATP → ADP + H+ + phosphatidylinositol-3,5-bisphosphate  (cytosol)
   Genes: PIK3C3 Closed in the default model.

28. MAR06591, EC 3.1.3.-
   H2O + phosphatidylinositol-3,5-bisphosphate → 1-phosphatidyl-1D-myo-inositol-5-phosphate + Pi  (cytosol)
   Genes: MTMR7 or PHPT1 or MTMR1 or MTMR2 or MTMR8 or TNS2 or NT5DC3 or FIG4 or PLPPR5 or NT5C or SGPP1 or CTDSPL2 or PTPRQ or MTMR6 or DUSP11 or PTPDC1 or PLPP7 or SGPP2 or MTMR14 or INPPL1 or PMPCA or INPP5F or NT5M or PLPP6 or SACM1L or MDP1
   Evidence: PMID 7556092 Closed in the default model.

29. MAR06595, EC 2.7.1.68
   ATP + phosphatidylinositol-3,5-bisphosphate → ADP + H+ + phosphatidylinositol-3,4,5-trisphosphate  (cytosol)
   Genes: PIP5K1B or PIP5K1A or PIP5KL1 or PIP5K1C
   Evidence: PMID 9211928, 10231032, 11493657, 10358929

30. MAR06556, EC 3.1.3.67
   H2O + phosphatidylinositol-3,4,5-trisphosphate → phosphatidylinositol-4,5-bisphosphate + Pi  (cytosol)
   Genes: TPTE2 or PTEN

31. MAR06555, EC 2.7.1.153
   ATP + phosphatidylinositol-4,5-bisphosphate → ADP + H+ + phosphatidylinositol-3,4,5-trisphosphate  (cytosol)
   Genes: (PIK3CA and PIK3R1) or PIK3CB or PIK3R2 or PIK3CG or PIK3R3 or HCST or PIK3R5 or PIK3CD or PIK3R6

32. MAR06557, EC 3.1.3.-
   H2O + phosphatidylinositol-3,4,5-trisphosphate → 1-phosphatidyl-1D-myo-inositol-3,4-bisphosphate + Pi  (cytosol)
   Genes: MTMR7 or PHPT1 or MTMR1 or MTMR2 or MTMR8 or TNS2 or NT5DC3 or FIG4 or PLPPR5 or NT5C or SGPP1 or CTDSPL2 or PTPRQ or MTMR6 or DUSP11 or PTPDC1 or PLPP7 or SGPP2 or MTMR14 or INPPL1 or PMPCA or INPP5F or ASB12 or NT5M or PLPP6 or SACM1L or MDP1
   Evidence: PMID 7556092 Closed in the default model.

33. MAR06592, EC 2.7.1.68
   1-phosphatidyl-1D-myo-inositol-3,4-bisphosphate + ATP → ADP + H+ + phosphatidylinositol-3,4,5-trisphosphate  (cytosol)
   Genes: PIP5K1B or PIP5K1A or PIP5KL1 or PIP5K1C
   Evidence: PMID 9211928, 10231032, 11493657, 10358929 Closed in the default model.

34. MAR06558, EC 3.1.3.67
   H2O + phosphatidylinositol-3,4,5-trisphosphate → phosphatidylinositol-3,5-bisphosphate + Pi  (cytosol)
   Genes: TPTE2 or PTEN
   Evidence: PMID 7556092

35. MAR06559, EC 3.1.4.11
   H2O + phosphatidylinositol-4,5-bisphosphate → 1,2-diacylglycerol-LD-PI pool + D-myo-inositol-1,4,5-trisphosphate + H+  (cytosol)
   Genes: PLCB4 or PLCH1 or PLCD4 or PLCL1 or PLCG1 or PLCB2 or PLCE1 or PLCZ1 or PLCH2 or PLCB3 or PLCL2 or PLCD3 or PLCB1 or PLCD1 or PLCG2 or PLCXD2

36. MAR06560, EC 3.1.3.56
   D-myo-inositol-1,4,5-trisphosphate + H2O → 1D-myo-inositol-1,4-bisphosphate + Pi  (cytosol)
   Genes: INPP5A or INPP5K or INPP5J Closed in the default model.

37. MAR06561, EC 3.1.3.57
   1D-myo-inositol-1,4-bisphosphate + H2O → 1D-myo-inositol-4-phosphate + Pi  (cytosol)
   Genes: INPP1

38. MAR06562, EC 3.1.3.25
   1D-myo-inositol-4-phosphate + H2O → inositol + Pi  (cytosol)
   Genes: BPNT2 or IMPA1 or IMPA2

39. MAR08806
   1D-myo-inositol-1,4-bisphosphate + H2O → inositol-1-phosphate + Pi  (cytosol) Closed in the default model.

40. MAR06563, EC 2.7.1.127
   ATP + D-myo-inositol-1,4,5-trisphosphate → 1D-myo-inositol-1,3,4,5-tetrakisphosphate + ADP + H+  (cytosol)
   Genes: ITPKC or ITPKA or ITPKB

41. MAR06564, EC 3.1.3.62
   1D-myo-inositol-1,3,4,5-tetrakisphosphate + H2O → D-myo-inositol-1,4,5-trisphosphate + Pi  (cytosol)
   Genes: MINPP1

42. MAR06573, EC 2.7.1.151
   ATP + D-myo-inositol-1,4,5-trisphosphate → 1D-myo-inositol-1,4,5,6-tetrakisphosphate + ADP + H+  (cytosol)
   Genes: IPMK Closed in the default model.

43. MAR06574, EC 2.7.1.151
   1D-myo-inositol-1,4,5,6-tetrakisphosphate + ATP → 1D-myo-inositol-1,3,4,5,6-pentakisphosphate + ADP + H+  (cytosol)
   Genes: IPMK Closed in the default model.

44. MAR06576, EC 2.7.1.158
   1D-myo-inositol-1,3,4,5,6-pentakisphosphate + ATP → ADP + H+ + myo-inositol-hexakisphosphate  (cytosol)
   Genes: IPPK Closed in the default model.

45. MAR07652, EC 2.7.4.21
   ATP + myo-inositol-hexakisphosphate → 5-pp-inspP5 + ADP  (cytosol)
   Genes: IP6K2 or PPIP5K2 or IP6K3 or PPIP5K1 or IP6K1 Closed in the default model.

46. MAR07655, EC 3.6.1.52
   5-pp-inspP5 + H2O → H+ + myo-inositol-hexakisphosphate + Pi  (cytosol)
   Genes: NUDT10 or NUDT4 or NUDT11 or NUDT3 Closed in the default model.

47. MAR07656, EC 2.7.4.24
   5-pp-inspP5 + ATP → 1D-myo-inositol-bisdiphosphate-tetrakisphosphate + ADP  (cytosol)
   Genes: PPIP5K2 or PPIP5K1 Closed in the default model.

48. MAR08835, EC 2.7.4.21
   1D-myo-inositol-bisdiphosphate-tetrakisphosphate + 2 H2O → 1D-myo-inositol-1,3,4,5,6-pentakisphosphate + H+ + Pi + PPi  (cytosol)
   Genes: IP6K2 or PPIP5K2 or IP6K3 or PPIP5K1 or IP6K1 Closed in the default model.

49. MAR10067
   1D-myo-inositol-1,3,4,5,6-pentakisphosphate + H2O → 1D-myo-inositol-1,4,5,6-tetrakisphosphate + Pi  (cytosol)
   Genes: IPMK Closed in the default model.

50. MAR10068
   1D-myo-inositol-1,4,5,6-tetrakisphosphate + H2O → D-myo-inositol-1,4,5-trisphosphate + Pi  (cytosol) Closed in the default model.

51. MAR06565, EC 3.1.3.56, 3.1.3.86
   1D-myo-inositol-1,3,4,5-tetrakisphosphate + H2O → 1D-myo-inositol-1,3,4-trisphosphate + Pi  (cytosol)
   Genes: INPP5A or INPP5K or INPP5D or INPP5J

52. MAR06566, EC 2.7.1.159
   1D-myo-inositol-1,3,4-trisphosphate + ATP → 1D-myo-inositol-1,3,4,5-tetrakisphosphate + ADP + H+  (cytosol)
   Genes: ITPK1 Closed in the default model.

53. MAR06567, EC 2.7.1.159
   1D-myo-inositol-1,3,4-trisphosphate + ATP → 1D-myo-inositol-1,3,4,6-tetrakisphosphate + ADP + H+  (cytosol)
   Genes: ITPK1 Closed in the default model.

54. MAR06568, EC 2.7.1.140
   1D-myo-inositol-1,3,4,6-tetrakisphosphate + ATP → 1D-myo-inositol-1,3,4,5,6-pentakisphosphate + ADP + H+  (cytosol)
   Genes: IPMK Closed in the default model.

55. MAR06569, EC 3.1.3.57
   1D-myo-inositol-1,3,4-trisphosphate + H2O → 1D-myo-inositol-3,4-bisphosphate + Pi  (cytosol)
   Genes: INPP1

56. MAR06570, EC 3.1.3.66
   1D-myo-inositol-3,4-bisphosphate + H2O → 1D-myo-inositol-3-phosphate + Pi  (cytosol)
   Genes: INPP4A or INPP4B

57. MAR08801
   1D-myo-inositol-1,3,4-trisphosphate + H2O → inositol-1,3-bisphosphate + Pi  (cytosol) Closed in the default model.

58. MAR08802
   H2O + inositol-1,3-bisphosphate → inositol-1-phosphate + Pi  (cytosol)
   Genes: MTM1 Closed in the default model.

59. MAR08822, EC 3.1.4.11
   1-phosphatidyl-1D-myo-inositol-4-phosphate + H2O → 1,2-diacylglycerol-LD-PI pool + 1D-myo-inositol-1,4-bisphosphate + H+  (cytosol)
   Genes: PLCB4 or PLCH1 or PLCD4 or PLCL1 or PLCG1 or PLCB2 or PLCE1 or PLCZ1 or PLCH2 or PLCB3 or PLCL2 or PLCD3 or PLCB1 or PLCD1 or PLCG2 or PLCXD2

60. MAR08815, EC 2.7.1.68
   1-phosphatidyl-1D-myo-inositol-3-phosphate + ATP → ADP + H+ + phosphatidylinositol-3,5-bisphosphate  (cytosol)
   Genes: PIP5K1B or PIP5K1A or PIP5KL1 or PIP5K1C Closed in the default model.

61. MAR06580, EC 2.7.1.68
   ATP + PI pool → 1-phosphatidyl-1D-myo-inositol-5-phosphate + ADP + H+  (Golgi apparatus)
   Genes: PIP5K1B or PIP5K1A or PIP5KL1 or PIP5K1C
   Evidence: PMID 9211928, 10231032, 11493657, 10358929

62. MAR06584, EC 3.1.3.67
   1-phosphatidyl-1D-myo-inositol-5-phosphate + H2O → PI pool + Pi  (Golgi apparatus)
   Genes: TPTE2 or PTEN
   Evidence: PMID 7556092, 9367831

63. MAR06581, EC 2.7.1.68
   ATP + PI pool → 1-phosphatidyl-1D-myo-inositol-5-phosphate + ADP + H+  (endoplasmic reticulum)
   Genes: PIP5K1B or PIP5K1A or PIP5KL1 or PIP5K1C
   Evidence: PMID 9211928, 10231032, 11493657, 10358929

64. MAR06585, EC 3.1.3.67
   1-phosphatidyl-1D-myo-inositol-5-phosphate + H2O → PI pool + Pi  (endoplasmic reticulum)
   Genes: TPTE2 or PTEN
   Evidence: PMID 7556092, 9367831

65. MAR08799, EC 2.7.1.151
   1D-myo-inositol-1,3,4,5-tetrakisphosphate + ATP → 1D-myo-inositol-1,3,4,5,6-pentakisphosphate + ADP + H+  (nucleus)
   Genes: IPMK Closed in the default model.

66. MAR08803, EC 2.7.1.151
   1D-myo-inositol-1,4,5,6-tetrakisphosphate + ATP → 1D-myo-inositol-1,3,4,5,6-pentakisphosphate + ADP + H+  (nucleus)
   Genes: IPMK Closed in the default model.

67. MAR08804, EC 2.7.1.151
   ATP + D-myo-inositol-1,4,5-trisphosphate → 1D-myo-inositol-1,4,5,6-tetrakisphosphate + ADP + H+  (nucleus)
   Genes: IPMK Closed in the default model.

68. MAR08805, EC 2.7.1.151
   ATP + D-myo-inositol-1,4,5-trisphosphate → 1D-myo-inositol-1,3,4,5-tetrakisphosphate + ADP + H+  (nucleus)
   Genes: IPMK Closed in the default model.

69. MAR08807, EC 3.1.3.67
   H2O + phosphatidylinositol-3,4,5-trisphosphate → phosphatidylinositol-4,5-bisphosphate + Pi  (nucleus)
   Genes: PTEN

70. MAR08816
   ATP + phosphatidylinositol-4,5-bisphosphate → ADP + H+ + phosphatidylinositol-3,4,5-trisphosphate  (nucleus)
   Genes: PIK3CB or PIK3CG or PIK3CA or PIK3CD

71. MAR08808
   H2O + phosphatidylinositol-3,4,5-trisphosphate → 1-phosphatidyl-1D-myo-inositol-3,4-bisphosphate + Pi  (nucleus)
   Genes: INPPL1 or INPP5D Closed in the default model.

72. MAR08809
   1-phosphatidyl-1D-myo-inositol-3,4-bisphosphate + H2O → 1-phosphatidyl-1D-myo-inositol-4-phosphate + Pi  (nucleus)
   Genes: MTM1 Closed in the default model.

73. MAR08819
   1-phosphatidyl-1D-myo-inositol-4-phosphate + ATP → 1-phosphatidyl-1D-myo-inositol-3,4-bisphosphate + ADP + H+  (nucleus)
   Genes: (PIK3C2A and PIK3C2B) or PIK3C2G Closed in the default model.

74. MAR08810
   1-phosphatidyl-1D-myo-inositol-3,4-bisphosphate + H2O → 1-phosphatidyl-1D-myo-inositol-3-phosphate + Pi  (nucleus)
   Genes: INPP4A or INPP4B Closed in the default model.

75. MAR08812
   1-phosphatidyl-1D-myo-inositol-3-phosphate + H2O → PI pool + Pi  (nucleus)
   Genes: MTM1 Closed in the default model.

76. MAR08829
   ATP + PI pool → 1-phosphatidyl-1D-myo-inositol-3-phosphate + ADP + H+  (nucleus)
   Genes: PIK3C3 Closed in the default model.

77. MAR08814
   1-phosphatidyl-1D-myo-inositol-3-phosphate + ATP → 1-phosphatidyl-1D-myo-inositol-3,4-bisphosphate + ADP + H+  (nucleus)
   Genes: PIP5K1B or PIP5K1A or PIP5KL1 or PIP5K1C Closed in the default model.

78. MAR08811
   1-phosphatidyl-1D-myo-inositol-3,4-bisphosphate + ATP → ADP + H+ + phosphatidylinositol-3,4,5-trisphosphate  (nucleus)
   Genes: PIP5K1B or PIP5K1A or PIP5KL1 or PIP5K1C Closed in the default model.

79. MAR08830
   ATP + PI pool → 1-phosphatidyl-1D-myo-inositol-4-phosphate + ADP + H+  (nucleus)
   Genes: PI4K2B or PI4KB or PI4K2A or PI4KA Closed in the default model.

80. MAR08820
   1-phosphatidyl-1D-myo-inositol-4-phosphate + H2O → PI pool + Pi  (nucleus) Closed in the default model.

81. MAR08831
   ATP + PI pool → 1-phosphatidyl-1D-myo-inositol-5-phosphate + ADP + H+  (nucleus)
   Genes: PIP5K1B or PIP5K1A or PIP5KL1 or PIP5K1C

82. MAR08826
   1-phosphatidyl-1D-myo-inositol-5-phosphate + ATP → ADP + H+ + phosphatidylinositol-4,5-bisphosphate  (nucleus)
   Genes: PIP4K2A or PIP4K2C or PIP4K2B Closed in the default model.

83. MAR08817
   H2O + phosphatidylinositol-4,5-bisphosphate → 1-phosphatidyl-1D-myo-inositol-4-phosphate + Pi  (nucleus)
   Genes: SYNJ2 or OCRL or INPP5E or SYNJ1 or INPP5B Closed in the default model.

84. MAR08821
   1-phosphatidyl-1D-myo-inositol-4-phosphate + ATP → ADP + H+ + phosphatidylinositol-4,5-bisphosphate  (nucleus)
   Genes: PIP5K1B or PIP5K1A or PIP5KL1 or PIP5K1C Closed in the default model.

85. MAR08818, EC 3.1.4.11
   H2O + phosphatidylinositol-4,5-bisphosphate → D-myo-inositol-1,4,5-trisphosphate + H+ + 1,2-diacylglycerol-LD-PI pool  (nucleus)
   Genes: PLCB4 or PLCD4 or PLCG1 or PLCB2 or PLCE1 or PLCZ1 or PLCB3 or PLCD3 or PLCB1 or PLCD1 or PLCG2 Closed in the default model.

86. MAR08823, EC 3.1.4.11
   1-phosphatidyl-1D-myo-inositol-4-phosphate + H2O → 1D-myo-inositol-1,4-bisphosphate + H+ + 1,2-diacylglycerol-LD-PI pool  (nucleus)
   Genes: PLCB1 Closed in the default model.

87. MAR08833, EC 3.1.4.11
   H2O + PI pool → H+ + inositol-1-phosphate + 1,2-diacylglycerol-LD-PI pool  (nucleus)
   Genes: PLCB1 Closed in the default model.

Genes: PLCB4, PLCH1, PLCD4, PLCL1, PLCG1, PLCB2, PLCE1, PLCZ1, PLCH2, PLCB3, PLCL2, PLCD3, PLCB1, PLCD1, PLCG2, PLCXD2, ISYNA1, MIOX, BPNT2, IMPA1, IMPA2, PIK3C3, MTMR12, MTM1, PIKFYVE, MTMR7, PHPT1, MTMR1, MTMR2, MTMR8, TNS2, NT5DC3, FIG4, PLPPR5, NT5C, SGPP1, CTDSPL2, PTPRQ, MTMR6, DUSP11, PTPDC1, PLPP7, SGPP2, MTMR14, INPPL1, PMPCA, INPP5F, ASB12, NT5M, PLPP6, SACM1L, MDP1, PI4K2B, PI4KB, PI4K2A, PI4KA, PIK3C2A, PIK3C2B, PIK3C2G, PIK3R5, INPP4A, INPP4B, TPTE2, PTEN, PIP5K1B, PIP5K1A, PIP5KL1, PIP5K1C, SYNJ2, OCRL, INPP5E, SYNJ1, INPP5B, PIP4P2, PIP4P1, PIP4K2A, PIP4K2C, PIP4K2B, PIK3CA, PIK3R1, PIK3CB, PIK3R2, PIK3CG, PIK3R3, HCST, PIK3CD, PIK3R6, INPP5A, INPP5K, INPP5J, INPP1, ITPKC, ITPKA, ITPKB, MINPP1, INPP5D, ITPK1, IPMK, IPPK, IP6K2, PPIP5K2, IP6K3, PPIP5K1, IP6K1, NUDT10, NUDT4, NUDT11, NUDT3